Tricarboxylic acid cycle and glyoxylate/dicarboxylate metabolism in Homo sapiens
Subsystem of ecModel_batch (SysBioChalmers/EnzymeConstrained_humanModels), a genome-scale metabolic model of Homo sapiens. It holds 134 reactions and 38 genes.

1. HMR_8777
   H+ + hydroxypyruvate → CO2 + glycolaldehyde  (mitochondria)

2. (arm)
   glycolaldehyde + H2O + NAD+ → pmet_HMR_8778  (mitochondria)
   Genes: ALDH3A2 or ALDH1B1 or ALDH9A1 or ALDH7A1

3. (No1)
   7.9365e-05 prot_P51648 [extracellular] + pmet_HMR_8778 [mitochondria] → glycolate [mitochondria] + 2 H+ [mitochondria] + NADH [mitochondria]
   Genes: ALDH3A2

4. (No2)
   7.9365e-05 prot_P30837 [extracellular] + pmet_HMR_8778 [mitochondria] → glycolate [mitochondria] + 2 H+ [mitochondria] + NADH [mitochondria]
   Genes: ALDH1B1

5. (No3)
   7.9365e-05 prot_P49189 [extracellular] + pmet_HMR_8778 [mitochondria] → glycolate [mitochondria] + 2 H+ [mitochondria] + NADH [mitochondria]
   Genes: ALDH9A1

6. (No4)
   7.9365e-05 prot_P49419 [extracellular] + pmet_HMR_8778 [mitochondria] → glycolate [mitochondria] + 2 H+ [mitochondria] + NADH [mitochondria]
   Genes: ALDH7A1

7. (No1)
   H+ [cytosol] + hydroxypyruvate [cytosol] + NADPH [cytosol] + 4.2735e-06 prot_Q9UBQ7 [extracellular] → glycerate [cytosol] + NADP+ [cytosol]
   Genes: GRHPR

8. (No1)
   ATP [cytosol] + D-xylulose [cytosol] + 2.5025e-05 prot_P50053 [extracellular] → ADP [cytosol] + D-xylulose-1-phosphate [cytosol] + H+ [cytosol]
   Genes: KHK

9. (No1)
   D-xylulose-1-phosphate [cytosol] + 4.6529e-06 prot_P04075 [extracellular] → DHAP [cytosol] + glycolaldehyde [cytosol]
   Genes: ALDOA

10. (reversible) (No1)
   DHAP [cytosol] + glycolaldehyde [cytosol] + 4.6529e-06 prot_P04075 [extracellular] → D-xylulose-1-phosphate [cytosol]
   Genes: ALDOA

11. (arm)
   glycolaldehyde + H2O + NAD+ → pmet_HMR_8775  (cytosol)
   Genes: ALDH3B1 or ALDH3A2 or ALDH9A1 or ALDH7A1 or ALDH1A3

12. (No1)
   6.132e-06 prot_P43353 [extracellular] + pmet_HMR_8775 [cytosol] → glycolate [cytosol] + 2 H+ [cytosol] + NADH [cytosol]
   Genes: ALDH3B1

13. (No2)
   7.9365e-05 prot_P51648 [extracellular] + pmet_HMR_8775 [cytosol] → glycolate [cytosol] + 2 H+ [cytosol] + NADH [cytosol]
   Genes: ALDH3A2

14. (No3)
   7.9365e-05 prot_P49189 [extracellular] + pmet_HMR_8775 [cytosol] → glycolate [cytosol] + 2 H+ [cytosol] + NADH [cytosol]
   Genes: ALDH9A1

15. (No4)
   7.9365e-05 prot_P49419 [extracellular] + pmet_HMR_8775 [cytosol] → glycolate [cytosol] + 2 H+ [cytosol] + NADH [cytosol]
   Genes: ALDH7A1

16. (No5)
   6.132e-06 prot_P47895 [extracellular] + pmet_HMR_8775 [cytosol] → glycolate [cytosol] + 2 H+ [cytosol] + NADH [cytosol]
   Genes: ALDH1A3

17. (No1)
   glyoxalate [mitochondria] + H+ [mitochondria] + NADPH [mitochondria] + 3.3029e-06 prot_Q9UBQ7 [extracellular] → glycolate [mitochondria] + NADP+ [mitochondria]
   Genes: GRHPR

18. (arm)
   glyoxalate + H2O + NAD+ → pmet_HMR_8780  (cytosol)
   Genes: LDHB or UEVLD or LDHD

19. (No1)
   4.6296e-06 prot_P07195 [extracellular] + pmet_HMR_8780 [cytosol] → 2 H+ [cytosol] + NADH [cytosol] + oxalate [cytosol]
   Genes: LDHB

20. (No2)
   4.6296e-06 prot_Q8IX04 [extracellular] + pmet_HMR_8780 [cytosol] → 2 H+ [cytosol] + NADH [cytosol] + oxalate [cytosol]
   Genes: UEVLD

21. (No3)
   1.8519e-07 prot_Q86WU2 [extracellular] + pmet_HMR_8780 [cytosol] → 2 H+ [cytosol] + NADH [cytosol] + oxalate [cytosol]
   Genes: LDHD

22. (No1)
   H+ [cytosol] + hydroxypyruvate [cytosol] + NADH [cytosol] + 4.2735e-06 prot_Q9UBQ7 [extracellular] → glycerate [cytosol] + NAD+ [cytosol]
   Genes: GRHPR

23. Hydroxypyruvate Reductase (NADH) (arm)
   3 H+ + 2 hydroxypyruvate + NADH → pmet_HPYRR2x  (cytosol)
   Genes: (LDHB and LDHA) or LDHB or LDHA or LDHD

24. Hydroxypyruvate Reductase (NADH) (No1)
   1.0415e-06 prot_P07195 [extracellular] + 1.0415e-06 prot_P00338 [extracellular] + pmet_HPYRR2x [cytosol] → NAD+ [cytosol] + 2 (S)-Glycerate [cytosol]
   Genes: LDHB and LDHA

25. Hydroxypyruvate Reductase (NADH) (No2)
   1.0415e-06 prot_P07195 [extracellular] + pmet_HPYRR2x [cytosol] → NAD+ [cytosol] + 2 (S)-Glycerate [cytosol]
   Genes: LDHB

26. Hydroxypyruvate Reductase (NADH) (No3)
   1.0415e-06 prot_P00338 [extracellular] + pmet_HPYRR2x [cytosol] → NAD+ [cytosol] + 2 (S)-Glycerate [cytosol]
   Genes: LDHA

27. Hydroxypyruvate Reductase (NADH) (No4)
   1.8519e-07 prot_Q86WU2 [extracellular] + pmet_HPYRR2x [cytosol] → NAD+ [cytosol] + 2 (S)-Glycerate [cytosol]
   Genes: LDHD

28. (arm)
   isocitrate + NADP+ → pmet_HMR_0710  (cytosol)
   Genes: IDH1 or IDH2

29. (No1)
   pmet_HMR_0710 [cytosol] + 4.7646e-06 prot_O75874 [extracellular] → AKG [cytosol] + CO2 [cytosol] + NADPH [cytosol]
   Genes: IDH1

30. (No2)
   pmet_HMR_0710 [cytosol] + 4.7646e-06 prot_P48735 [extracellular] → AKG [cytosol] + CO2 [cytosol] + NADPH [cytosol]
   Genes: IDH2

31. (No1)
   acetoacetate [mitochondria] + succinyl-CoA [mitochondria] + 2.8258e-06 prot_P55809 [extracellular] → acetoacetyl-CoA [mitochondria] + succinate [mitochondria]
   Genes: OXCT1

32. (arm)
   CoA + GTP + succinate → pmet_HMR_4147  (mitochondria)
   Genes: (SUCLG1 and SUCLG2) or (SUCLA2 and SUCLG1)

33. (No1)
   1.6947e-05 prot_P53597 [extracellular] + 1.6947e-05 prot_Q96I99 [extracellular] + pmet_HMR_4147 [mitochondria] → GDP [mitochondria] + Pi [mitochondria] + succinyl-CoA [mitochondria]
   Genes: SUCLG1 and SUCLG2

34. (arm)
   ADP + Pi + succinyl-CoA → pmet_HMR_4152  (mitochondria)
   Genes: (SUCLG1 and SUCLG2) or (SUCLA2 and SUCLG1)

35. (No1)
   1.6947e-05 prot_P53597 [extracellular] + 1.6947e-05 prot_Q96I99 [extracellular] + pmet_HMR_4152 [mitochondria] → ATP [mitochondria] + CoA [mitochondria] + succinate [mitochondria]
   Genes: SUCLG1 and SUCLG2

36. (reversible) (arm)
   ATP + CoA + succinate → pmet_HMR_4152_REV  (mitochondria)
   Genes: (SUCLG1 and SUCLG2) or (SUCLA2 and SUCLG1)

37. (reversible) (No1)
   1.6947e-05 prot_P53597 [extracellular] + 1.6947e-05 prot_Q96I99 [extracellular] + pmet_HMR_4152_REV [mitochondria] → ADP [mitochondria] + Pi [mitochondria] + succinyl-CoA [mitochondria]
   Genes: SUCLG1 and SUCLG2

38. (reversible) (arm)
   GDP + Pi + succinyl-CoA → pmet_HMR_4147_REV  (mitochondria)
   Genes: (SUCLG1 and SUCLG2) or (SUCLA2 and SUCLG1)

39. (reversible) (No1)
   1.6947e-05 prot_P53597 [extracellular] + 1.6947e-05 prot_Q96I99 [extracellular] + pmet_HMR_4147_REV [mitochondria] → CoA [mitochondria] + GTP [mitochondria] + succinate [mitochondria]
   Genes: SUCLG1 and SUCLG2

40. (reversible) (No1)
   succinate [mitochondria] + ubiquinone [mitochondria] + 1.6633e-06 prot_O14521 [extracellular] + 1.6633e-06 prot_P21912 [extracellular] + 1.6633e-06 prot_P31040 [extracellular] + 1.6633e-06 prot_Q99643 [extracellular] → fumarate [mitochondria] + ubiquinol [mitochondria]
   Genes: SDHA and SDHB and SDHC and SDHD

41. (No1)
   fumarate [mitochondria] + H2O [mitochondria] + 1.3603e-06 prot_P07954 [extracellular] → malate [mitochondria]
   Genes: FH

42. (reversible) (No1)
   malate [mitochondria] + NAD+ [mitochondria] + 1.1111e-06 prot_P40926 [extracellular] → H+ [mitochondria] + NADH [mitochondria] + OAA [mitochondria]
   Genes: MDH2

43. (No1)
   H+ [mitochondria] + NADH [mitochondria] + OAA [mitochondria] + 3.5251e-08 prot_P40926 [extracellular] → malate [mitochondria] + NAD+ [mitochondria]
   Genes: MDH2

44. (reversible) (No1)
   malate [mitochondria] + 5.144e-07 prot_P07954 [extracellular] → fumarate [mitochondria] + H2O [mitochondria]
   Genes: FH

45. (No1)
   fumarate [mitochondria] + ubiquinol [mitochondria] + 3.4897e-06 prot_O14521 [extracellular] + 3.4897e-06 prot_P21912 [extracellular] + 3.4897e-06 prot_P31040 [extracellular] + 3.4897e-06 prot_Q99643 [extracellular] → succinate [mitochondria] + ubiquinone [mitochondria]
   Genes: SDHA and SDHB and SDHC and SDHD

46. (reversible) (No1)
   FAD [mitochondria] + succinate [mitochondria] + 1.6633e-06 prot_O14521 [extracellular] + 1.6633e-06 prot_P21912 [extracellular] + 1.6633e-06 prot_P31040 [extracellular] + 1.6633e-06 prot_Q99643 [extracellular] → FADH2 [mitochondria] + fumarate [mitochondria]
   Genes: SDHA and SDHB and SDHC and SDHD

47. (No1)
   FADH2 [mitochondria] + fumarate [mitochondria] + 3.4897e-06 prot_O14521 [extracellular] + 3.4897e-06 prot_P21912 [extracellular] + 3.4897e-06 prot_P31040 [extracellular] + 3.4897e-06 prot_Q99643 [extracellular] → FAD [mitochondria] + succinate [mitochondria]
   Genes: SDHA and SDHB and SDHC and SDHD

48. (reversible) (No1)
   acetyl-CoA [mitochondria] + H2O [mitochondria] + OAA [mitochondria] + 1.6633e-06 prot_O75390 [extracellular] → citrate [mitochondria] + CoA [mitochondria] + H+ [mitochondria]
   Genes: CS

49. (No1)
   citrate [mitochondria] + CoA [mitochondria] + H+ [mitochondria] + 1.6633e-06 prot_O75390 [extracellular] → acetyl-CoA [mitochondria] + H2O [mitochondria] + OAA [mitochondria]
   Genes: CS

50. (arm)
   citrate → pmet_HMR_4456  (mitochondria)
   Genes: ACO2 or ACO1

51. (No1)
   pmet_HMR_4456 [mitochondria] + 5.2411e-05 prot_Q99798 [extracellular] → isocitrate [mitochondria]
   Genes: ACO2

52. (arm)
   isocitrate + NAD+ → pmet_HMR_3957  (mitochondria)
   Genes: IDH3G or IDH3B or IDH3A

53. (No1)
   pmet_HMR_3957 [mitochondria] + 9.2593e-06 prot_P51553 [extracellular] → AKG [mitochondria] + CO2 [mitochondria] + NADH [mitochondria]
   Genes: IDH3G

54. (arm)
   AKG + H+ + thiamin-PP → pmet_HMR_4209  (mitochondria)
   Genes: OGDH or DHTKD1

55. (No1)
   0.00020281 prot_Q02218 [extracellular] + pmet_HMR_4209 [mitochondria] → 3-carboxy-1-hydroxypropyl-ThPP [mitochondria] + CO2 [mitochondria]
   Genes: OGDH

56. (arm)
   3-carboxy-1-hydroxypropyl-ThPP + lipoamide → pmet_HMR_6413  (mitochondria)
   Genes: OGDH or DHTKD1

57. (No1)
   0.00020281 prot_Q02218 [extracellular] + pmet_HMR_6413 [mitochondria] → S-succinyldihydrolipoamide [mitochondria] + thiamin-PP [mitochondria]
   Genes: OGDH

58. (No1)
   CoA [mitochondria] + S-succinyldihydrolipoamide [mitochondria] + 9.4162e-06 prot_P36957 [extracellular] → dihydrolipoamide [mitochondria] + succinyl-CoA [mitochondria]
   Genes: DLST

59. (reversible) (No1)
   dihydrolipoamide [mitochondria] + succinyl-CoA [mitochondria] + 0.00042215 prot_P36957 [extracellular] → CoA [mitochondria] + S-succinyldihydrolipoamide [mitochondria]
   Genes: DLST

60. (No2)
   0.00020281 prot_Q96HY7 [extracellular] + pmet_HMR_6413 [mitochondria] → S-succinyldihydrolipoamide [mitochondria] + thiamin-PP [mitochondria]
   Genes: DHTKD1

61. (No2)
   0.00020281 prot_Q96HY7 [extracellular] + pmet_HMR_4209 [mitochondria] → 3-carboxy-1-hydroxypropyl-ThPP [mitochondria] + CO2 [mitochondria]
   Genes: DHTKD1

62. (No1)
   AKG [mitochondria] + CoA [mitochondria] + NAD+ [mitochondria] + 4.8393e-07 prot_P09622 [extracellular] + 4.8393e-07 prot_P36957 [extracellular] + 4.8393e-07 prot_Q02218 [extracellular] → CO2 [mitochondria] + NADH [mitochondria] + succinyl-CoA [mitochondria]
   Genes: DLD and DLST and OGDH

63. (arm)
   AKG + H+ + lipoamide → pmet_HMR_6411  (mitochondria)
   Genes: OGDH or DHTKD1

64. (No1)
   0.00020281 prot_Q02218 [extracellular] + pmet_HMR_6411 [mitochondria] → CO2 [mitochondria] + S-succinyldihydrolipoamide [mitochondria]
   Genes: OGDH

65. (No2)
   0.00020281 prot_Q96HY7 [extracellular] + pmet_HMR_6411 [mitochondria] → CO2 [mitochondria] + S-succinyldihydrolipoamide [mitochondria]
   Genes: DHTKD1

66. (No2)
   pmet_HMR_3957 [mitochondria] + 9.2593e-06 prot_O43837 [extracellular] → AKG [mitochondria] + CO2 [mitochondria] + NADH [mitochondria]
   Genes: IDH3B

67. (No3)
   pmet_HMR_3957 [mitochondria] + 9.2593e-06 prot_P50213 [extracellular] → AKG [mitochondria] + CO2 [mitochondria] + NADH [mitochondria]
   Genes: IDH3A

68. (arm)
   isocitrate + NADP+ → pmet_HMR_3958  (mitochondria)
   Genes: IDH1 or IDH2

69. (No1)
   4.7646e-06 prot_O75874 [extracellular] + pmet_HMR_3958 [mitochondria] → AKG [mitochondria] + CO2 [mitochondria] + NADPH [mitochondria]
   Genes: IDH1

70. (No2)
   4.7646e-06 prot_P48735 [extracellular] + pmet_HMR_3958 [mitochondria] → AKG [mitochondria] + CO2 [mitochondria] + NADPH [mitochondria]
   Genes: IDH2

71. (reversible) (arm)
   isocitrate → pmet_HMR_4456_REV  (mitochondria)
   Genes: ACO2 or ACO1

72. (reversible) (No1)
   0.00025253 prot_Q99798 [extracellular] + pmet_HMR_4456_REV [mitochondria] → citrate [mitochondria]
   Genes: ACO2

73. (reversible) (arm)
   citrate → pmet_HMR_4458_REV  (mitochondria)
   Genes: ACO2 or ACO1

74. (reversible) (No1)
   5.2411e-05 prot_Q99798 [extracellular] + pmet_HMR_4458_REV [mitochondria] → cis-aconitate [mitochondria] + H2O [mitochondria]
   Genes: ACO2

75. (arm)
   cis-aconitate + H2O → pmet_HMR_4458  (mitochondria)
   Genes: ACO2 or ACO1

76. (No1)
   8.4175e-05 prot_Q99798 [extracellular] + pmet_HMR_4458 [mitochondria] → citrate [mitochondria]
   Genes: ACO2

77. (No2)
   8.4175e-05 prot_P21399 [extracellular] + pmet_HMR_4458 [mitochondria] → citrate [mitochondria]
   Genes: ACO1

78. (arm)
   cis-aconitate + H2O → pmet_HMR_4589  (mitochondria)
   Genes: ACO2 or ACO1

79. (No1)
   8.4175e-05 prot_Q99798 [extracellular] + pmet_HMR_4589 [mitochondria] → isocitrate [mitochondria]
   Genes: ACO2

80. (reversible) (arm)
   isocitrate + NADP+ → pmet_HMR_4586_REV  (mitochondria)
   Genes: IDH1 or IDH2

81. (reversible) (No1)
   4.7646e-06 prot_O75874 [extracellular] + pmet_HMR_4586_REV [mitochondria] → H+ [mitochondria] + NADPH [mitochondria] + oxalosuccinate [mitochondria]
   Genes: IDH1

82. (arm)
   H+ + oxalosuccinate → pmet_HMR_4112  (mitochondria)
   Genes: IDH1 or IDH2

83. (No1)
   4.7646e-06 prot_O75874 [extracellular] + pmet_HMR_4112 [mitochondria] → AKG [mitochondria] + CO2 [mitochondria]
   Genes: IDH1

84. (No2)
   4.7646e-06 prot_P48735 [extracellular] + pmet_HMR_4112 [mitochondria] → AKG [mitochondria] + CO2 [mitochondria]
   Genes: IDH2

85. (arm)
   H+ + NADPH + oxalosuccinate → pmet_HMR_4586  (mitochondria)
   Genes: IDH1 or IDH2

86. (No1)
   4.7646e-06 prot_O75874 [extracellular] + pmet_HMR_4586 [mitochondria] → isocitrate [mitochondria] + NADP+ [mitochondria]
   Genes: IDH1

87. (reversible) (arm)
   isocitrate + NAD+ → pmet_HMR_4588_REV  (mitochondria)
   Genes: IDH1 or IDH2

88. (reversible) (No1)
   4.7646e-06 prot_O75874 [extracellular] + pmet_HMR_4588_REV [mitochondria] → H+ [mitochondria] + NADH [mitochondria] + oxalosuccinate [mitochondria]
   Genes: IDH1

89. (arm)
   H+ + NADH + oxalosuccinate → pmet_HMR_4588  (mitochondria)
   Genes: IDH1 or IDH2

90. (No1)
   4.7646e-06 prot_O75874 [extracellular] + pmet_HMR_4588 [mitochondria] → isocitrate [mitochondria] + NAD+ [mitochondria]
   Genes: IDH1

91. (reversible) (arm)
   isocitrate → pmet_HMR_4589_REV  (mitochondria)
   Genes: ACO2 or ACO1

92. (reversible) (No1)
   0.00025253 prot_Q99798 [extracellular] + pmet_HMR_4589_REV [mitochondria] → cis-aconitate [mitochondria] + H2O [mitochondria]
   Genes: ACO2

93. (reversible) (No2)
   0.00025253 prot_P21399 [extracellular] + pmet_HMR_4589_REV [mitochondria] → cis-aconitate [mitochondria] + H2O [mitochondria]
   Genes: ACO1

94. (No2)
   4.7646e-06 prot_P48735 [extracellular] + pmet_HMR_4588 [mitochondria] → isocitrate [mitochondria] + NAD+ [mitochondria]
   Genes: IDH2

95. (reversible) (No2)
   4.7646e-06 prot_P48735 [extracellular] + pmet_HMR_4588_REV [mitochondria] → H+ [mitochondria] + NADH [mitochondria] + oxalosuccinate [mitochondria]
   Genes: IDH2

96. (No2)
   4.7646e-06 prot_P48735 [extracellular] + pmet_HMR_4586 [mitochondria] → isocitrate [mitochondria] + NADP+ [mitochondria]
   Genes: IDH2

97. (reversible) (No2)
   4.7646e-06 prot_P48735 [extracellular] + pmet_HMR_4586_REV [mitochondria] → H+ [mitochondria] + NADPH [mitochondria] + oxalosuccinate [mitochondria]
   Genes: IDH2

98. (No2)
   8.4175e-05 prot_P21399 [extracellular] + pmet_HMR_4589 [mitochondria] → isocitrate [mitochondria]
   Genes: ACO1

99. (reversible) (No2)
   5.2411e-05 prot_P21399 [extracellular] + pmet_HMR_4458_REV [mitochondria] → cis-aconitate [mitochondria] + H2O [mitochondria]
   Genes: ACO1

100. (reversible) (No2)
   0.00025253 prot_P21399 [extracellular] + pmet_HMR_4456_REV [mitochondria] → citrate [mitochondria]
   Genes: ACO1

101. (No2)
   5.2411e-05 prot_P21399 [extracellular] + pmet_HMR_4456 [mitochondria] → isocitrate [mitochondria]
   Genes: ACO1

102. (reversible) (No2)
   1.382e-06 prot_P53597 [extracellular] + 1.382e-06 prot_Q9P2R7 [extracellular] + pmet_HMR_4147_REV [mitochondria] → CoA [mitochondria] + GTP [mitochondria] + succinate [mitochondria]
   Genes: SUCLA2 and SUCLG1

103. (reversible) (No2)
   3.9179e-06 prot_P53597 [extracellular] + 3.9179e-06 prot_Q9P2R7 [extracellular] + pmet_HMR_4152_REV [mitochondria] → ADP [mitochondria] + Pi [mitochondria] + succinyl-CoA [mitochondria]
   Genes: SUCLA2 and SUCLG1

104. (No2)
   1.382e-06 prot_P53597 [extracellular] + 1.382e-06 prot_Q9P2R7 [extracellular] + pmet_HMR_4152 [mitochondria] → ATP [mitochondria] + CoA [mitochondria] + succinate [mitochondria]
   Genes: SUCLA2 and SUCLG1

105. (No2)
   3.9179e-06 prot_P53597 [extracellular] + 3.9179e-06 prot_Q9P2R7 [extracellular] + pmet_HMR_4147 [mitochondria] → GDP [mitochondria] + Pi [mitochondria] + succinyl-CoA [mitochondria]
   Genes: SUCLA2 and SUCLG1

106. (arm)
   H+ + oxalosuccinate → pmet_HMR_4111  (cytosol)
   Genes: IDH1 or IDH2

107. (No1)
   4.7646e-06 prot_O75874 [extracellular] + pmet_HMR_4111 [cytosol] → AKG [cytosol] + CO2 [cytosol]
   Genes: IDH1

108. (No2)
   4.7646e-06 prot_P48735 [extracellular] + pmet_HMR_4111 [cytosol] → AKG [cytosol] + CO2 [cytosol]
   Genes: IDH2

109. (arm)
   H+ + oxalosuccinate → pmet_HMR_4113  (peroxisome)
   Genes: IDH1 or IDH2

110. (No1)
   4.7646e-06 prot_O75874 [extracellular] + pmet_HMR_4113 [peroxisome] → AKG [peroxisome] + CO2 [peroxisome]
   Genes: IDH1

111. (No2)
   4.7646e-06 prot_P48735 [extracellular] + pmet_HMR_4113 [peroxisome] → AKG [peroxisome] + CO2 [peroxisome]
   Genes: IDH2

112. (No1)
   H+ [cytosol] + NADH [cytosol] + OAA [cytosol] + 3.5251e-08 prot_P40925 [extracellular] → malate [cytosol] + NAD+ [cytosol]
   Genes: MDH1

113. (reversible) (No1)
   malate [cytosol] + NAD+ [cytosol] + 1.1111e-06 prot_P40925 [extracellular] → H+ [cytosol] + NADH [cytosol] + OAA [cytosol]
   Genes: MDH1

114. (reversible) (No1)
   malate [cytosol] + 5.144e-07 prot_P07954 [extracellular] → fumarate [cytosol] + H2O [cytosol]
   Genes: FH

115. (No1)
   fumarate [cytosol] + H2O [cytosol] + 1.3603e-06 prot_P07954 [extracellular] → malate [cytosol]
   Genes: FH

116. (No1)
   ATP [cytosol] + citrate [cytosol] + CoA [cytosol] + 1.7361e-05 prot_P53396 [extracellular] → acetyl-CoA [cytosol] + ADP [cytosol] + OAA [cytosol] + Pi [cytosol]
   Genes: ACLY

117. (arm)
   citrate → pmet_HMR_4454  (cytosol)
   Genes: ACO1 or IREB2

118. (No1)
   pmet_HMR_4454 [cytosol] + 5.2411e-05 prot_P21399 [extracellular] → isocitrate [cytosol]
   Genes: ACO1

119. (reversible) (arm)
   isocitrate → pmet_HMR_4454_REV  (cytosol)
   Genes: ACO1 or IREB2

120. (reversible) (No1)
   0.00025253 prot_P21399 [extracellular] + pmet_HMR_4454_REV [cytosol] → citrate [cytosol]
   Genes: ACO1

121. (reversible) (No2)
   0.00025253 prot_P48200 [extracellular] + pmet_HMR_4454_REV [cytosol] → citrate [cytosol]
   Genes: IREB2

122. (reversible) (arm)
   isocitrate + NADP+ → pmet_HMR_4585_REV  (cytosol)
   Genes: IDH1 or IDH2

123. (reversible) (No1)
   4.7646e-06 prot_O75874 [extracellular] + pmet_HMR_4585_REV [cytosol] → H+ [cytosol] + NADPH [cytosol] + oxalosuccinate [cytosol]
   Genes: IDH1

124. (arm)
   H+ + NADPH + oxalosuccinate → pmet_HMR_4585  (cytosol)
   Genes: IDH1 or IDH2

125. (No1)
   4.7646e-06 prot_O75874 [extracellular] + pmet_HMR_4585 [cytosol] → isocitrate [cytosol] + NADP+ [cytosol]
   Genes: IDH1

126. (No2)
   4.7646e-06 prot_P48735 [extracellular] + pmet_HMR_4585 [cytosol] → isocitrate [cytosol] + NADP+ [cytosol]
   Genes: IDH2

127. (reversible) (No2)
   4.7646e-06 prot_P48735 [extracellular] + pmet_HMR_4585_REV [cytosol] → H+ [cytosol] + NADPH [cytosol] + oxalosuccinate [cytosol]
   Genes: IDH2

128. (No2)
   pmet_HMR_4454 [cytosol] + 5.2411e-05 prot_P48200 [extracellular] → isocitrate [cytosol]
   Genes: IREB2

129. (arm)
   H+ + NADPH + oxalosuccinate → pmet_HMR_4587  (peroxisome)
   Genes: IDH1 or IDH2

130. (No1)
   4.7646e-06 prot_O75874 [extracellular] + pmet_HMR_4587 [peroxisome] → isocitrate [peroxisome] + NADP+ [peroxisome]
   Genes: IDH1

131. (reversible) (arm)
   isocitrate + NADP+ → pmet_HMR_4587_REV  (peroxisome)
   Genes: IDH1 or IDH2

132. (reversible) (No1)
   4.7646e-06 prot_O75874 [extracellular] + pmet_HMR_4587_REV [peroxisome] → H+ [peroxisome] + NADPH [peroxisome] + oxalosuccinate [peroxisome]
   Genes: IDH1

133. (reversible) (No2)
   4.7646e-06 prot_P48735 [extracellular] + pmet_HMR_4587_REV [peroxisome] → H+ [peroxisome] + NADPH [peroxisome] + oxalosuccinate [peroxisome]
   Genes: IDH2

134. (No2)
   4.7646e-06 prot_P48735 [extracellular] + pmet_HMR_4587 [peroxisome] → isocitrate [peroxisome] + NADP+ [peroxisome]
   Genes: IDH2

Genes: IDH1, IDH2, OXCT1, IDH3G, IDH3B, IDH3A, MDH1, MDH2, CS, SUCLG1, SUCLG2, SUCLA2, ACLY, OGDH, DHTKD1, FH, ACO1, IREB2, ACO2, GRHPR, SDHA, SDHB, SDHC, SDHD, DLD, DLST, KHK, ALDOA, ALDH3B1, ALDH3A2, ALDH9A1, ALDH7A1, ALDH1A3, ALDH1B1, LDHB, UEVLD, LDHD, LDHA